iJO1366 (dn8-bit/Muacc): Exchange and demand reactions
Organism: Escherichia coli str. K-12 substr. MG1655
332 reactions.

Boundary reactions, extracellular, leaves the system: Adenosylcobalamin; Fe(III)hydoxamate, unloaded; D-Allose; Propanal; UDP-N-acetyl-D-galactosamine; coprogen; meso-2,6-Diaminoheptanedioate; Pyridoxamine; Trimethylamine N-oxide; octanoate (n-C8:0); myo-Inositol hexakisphosphate; Shikimate; GMP; Allantoin; D-Galacturonate; hepta-acylated core oligosaccharide lipid A (E. coli); Enterochelin; O-Acetyl-L-serine; Choline; dAMP; Pyruvate; Phenethylamine; novobiocin; L-Prolinylglycine; 3,4-Dihydroxyphenylacetaldehyde; L-Tyrosine; (R)-Propane-1,2-diol; Ethanolamine; D-Glucose 6-phosphate; sulfur dioxide; D-Glucarate; Xanthine; Hexanoate (n-C6:0); L-Carnitine; Aerobactin; Glycine betaine; D-Sorbitol; Ornithine; Decanoate (n-C10:0); N-Acetylneuraminate; 3-hydroxycinnamic acid; Fe(III)dicitrate; L-Proline; Maltopentaose; Deoxyadenosine; 2',3'-Cyclic AMP; O-Phospho-L-serine; 4-Amino-4-deoxy-L-arabinose modified core oligosaccharide lipid A; butanesulfonate; ferroxamine minus Fe(3); aerobactin minus Fe3; silver; doxorubicin; Succinate; alpha-D-Ribose 5-phosphate; Thiosulfate; Maltose; Hydrogen peroxide; Hg2+; Acetoacetate; D-Glyceraldehyde; Dopamine; Maltotriose; octadecanoate (n-C18:0); H2; D-Glucosamine 6-phosphate; D-Fructose 6-phosphate; 3'-GMP; L-Serine; L-Ascorbate; Trehalose; ethanesulfonate; L-alanine-L-glutamate; Nitric oxide; cold adapted KDO(2)-lipid (A); N-Acetyl-D-glucosamine 1-phosphate; L-Methionine Sulfoxide; octadecenoate (n-C18:1); Galactitol; N,N'-diacetylchitobiose; D-Xylose; gamma-butyrobetaine; minocycline; fructoselysine; Phosphotyrosine; Deoxycytidine; Dimethyl sulfide; KDO(2)-lipid IV(A); myo-Inositol; 2',3'-Cyclic CMP; Pyridoxal; Formate; L-alanine-D-glutamate; Acetaldehyde; N-Acetyl-D-galactosamine; D-Cysteine; L-Homoserine; 2',3'-Cyclic UMP; Butyrate (n-C4:0); Cys-Gly; Melibiose; GTP; L-Leucine; L-alanine-D-glutamate-meso-2,6-diaminoheptanedioate; Hexadecanoate (n-C16:0); UDPglucose; tetradecenoate (n-C14:1); D-Lactate; L-Alanine; Guanosine; IMP; L-Lysine; Deoxyguanosine; Inosine; core oligosaccharide lipid A diphosphate; 2(alpha-D-Mannosyl)-D-glycerate; Glycine; 3'-UMP; D-Serine; D-Glucuronate; L-Idonate; D-Mannose 6-phosphate; tetracycline; L-Threonine O-3-phosphate; Sulfite; dIMP; Urea; Thymidine; Glycerol; Thiocyanate; L-Fucose; 4-Hydroxyphenylacetaldehyde; L-Asparagine; hepta-acylated KDO(2)-lipid (A); L-Rhamnose; L-tartrate; UDPgalactose; N-Acetylmuramate; Xanthosine 5'-phosphate; alpha-D-Galactose 1-phosphate; L-methionine-R-sulfoxide; core oligosaccharide lipid A; (R)-Pantothenate; Spermidine; D-Alanyl-D-alanine; ferroxamine; N-Acetyl-D-galactosamine 1-phosphate; sn-Glycero-3-phospho-1-inositol; Phenylacetaldehyde; Maltotetraose.
Boundary reactions, extracellular, leaves the system: D-Mannose; Nitrous oxide; Ferrichrome; L-alanine-D-glutamate-meso-2,6-diaminoheptanedioate-D-alanine; dGMP; Cadmium; 2-Dehydro-3-deoxy-D-gluconate; Cu+; D-Gluconate; sulfoacetate; AMP; Tyramine; D-Carnitine; 3-(3-hydroxy-phenyl)propionate; L-Arginine; Phenylpropanoate; D-Fructuronate; Deoxyinosine; Catechol; Uracil; dTMP; L-Malate; Biotin; L-Galactonate; Ferrichrome minus Fe(III); Xanthosine; (enterobacterial common antigen)x4 core oligosaccharide lipid A; phosphoethanolamine KDO(2)-lipid (A); D-Galactose; Phosphonate; L-Phenylalanine; 4-Aminobutanoate; 1,5-Diaminopentane; Agmatine; Dodecanoate (n-C12:0); L-Aspartate; N-Acetyl-D-mannosamine; L-Glutamate; Isethionic acid; Adenosine; cis,cis-Muconate; tetradecanoate (n-C14:0); D-Glucuronate 1-phosphate; Cobinamide; Oxidized glutathione; Nicotinate; 5-Dehydro-D-gluconate; Hypoxanthine; psicoselysine; Propionate (n-C3:0); Indole; Orotate; 2-Oxoglutarate; Glycolate; Formaldehyde; Fe(III)hydroxamate; L-Histidine; Glycerophosphoglycerol; D-Glucosamine; (R)-Glycerate; L-Threonine; 5-Methylthio-D-ribose; fusidic acid; Methanol; L-Isoleucine; D-Mannitol; D-Fructose; Glycerophosphoserine; D-Methionine; coprogen unloaded (no Fe(III)); Nitrite; Dimethyl sulfoxide; L-Tryptophan; Lactose; 3'-cmp; methanesulfonate; trimethylamine; Fumarate; beta-Alanine; Ethanol; Chloramphenicol; rifampin; Hydrogen cyanide; Uridine; Acetate; N-Acetyl-D-glucosamine(anhydrous)N-Acetylmuramic acid; Maltohexaose; arsenite; ferric 2,3-dihydroxybenzoylserine; D-Malate; D-tartrate; Nitrate; Protoheme; NMN; Dihydroxyacetone; Deoxyuridine; Fe-enterobactin; dCMP; beta D-Galactose; Reduced glutathione; D-Glucose 1-phosphate; L-Glutamine; Pyridoxine; CMP; sn-Glycero-3-phosphoethanolamine; D-Ribose; (O16 antigen)x4 core oligosaccharide lipid A; Cytosine; Lipoate; L-Methionine; Adenine; Sucrose; dUMP; Cytidine; D-Galactarate; Glycerol 2-phosphate; UMP; Guanine; Thymine; Cyanate; KDO(2)-lipid (A); Superoxide anion; Thiamin; 2',3'-Cyclic GMP; Hydrogen sulfide; Taurine; S-Methyl-L-methionine; Glycerol 3-phosphate; Quinate; 3'-AMP; UDP-D-glucuronate; 2,3-diaminopropionate; 1,4-alpha-D-glucan; GDP; L-Valine; Hexadecenoate (n-C16:1); D-Galactonate; Citrate; Arbutin; N-Acetyl-D-glucosamine; L-Lyxose; UDP-N-acetyl-D-glucosamine; L-Cysteine; sn-Glycero-3-phosphocholine; L-Arabinose; L-Xylulose; (S)-Propane-1,2-diol; Putrescine; 3-Hydroxypropanoate; L-Lactate.
Boundary reactions, extracellular, leaves the system: D-Alanine.
Boundary reactions, extracellular, both ways: selenite; Sodium; Chloride; Molybdate; H2O; Zinc; Calcium; Fe3+; magnesium; tungstate; Fe2+; Selenate; Co2+; D-Glucose; Sulfate; Mn2+; CO2; Cob(I)alamin; Ammonium; H+; potassium; Cu2+; O2; nickel; Phosphate.
Boundary reactions, cytoplasm, leaves the system: Aminoacetaldehyde; (2R,4S)-2-methyl-2,3,3,4-tetrahydroxytetrahydrofuran; p-Cresol; S-Adenosyl-4-methylthio-2-oxobutanoate; 5'-deoxyribose; Oxamate.